Model Exported from COBRA Toolbox (emilpaulitz/PCM): galactolipid synthesis, eukaryotic pathway
Organism: Arabidopsis thaliana
10 reactions and 2 genes.

1. monogalactosyldiacylglycerol synthase (MGDGS_h3), EC 2.4.1.46
   UDP-alpha-D-galactose [chloroplast] + [GL0201] DG(16:0/18:2(9Z,12Z)), eukaryotic [chloroplastMembrane] => Uridine diphosphate [chloroplast] + H+, proton [chloroplast] + [GL0501] MGDG(16:0/18:2(9Z,12Z)), eukaryotic [chloroplastMembrane]
   Evidence: PMID 11553816

2. omega-6 fatty acid desaturase, chloroplastic (FAD6_h12), EC 1.14.19.23
   O2, oxygen [chloroplast] + 2 H+, proton [chloroplast] + 2 Reduced ferredoxin [chloroplast] + [GL0501] MGDG(18:1(9Z)/18:2(9Z,12Z)) [chloroplastMembrane] => 2 H2O, water [chloroplast] + 2 Oxidized ferredoxin [chloroplast] + [GL0501] MGDG(18:2(9Z,12Z)/18:2(9Z,12Z)) [chloroplastMembrane]
   Genes: LOC116252711

3. sn-2 acyl-lipid omega-3 desaturase, chloroplastic (FAD7_8_h12), EC 1.14.19.35
   O2, oxygen [chloroplast] + 2 H+, proton [chloroplast] + 2 Reduced ferredoxin [chloroplast] + [GL0501] MGDG(18:2(9Z,12Z)/18:2(9Z,12Z)) [chloroplastMembrane] => 2 H2O, water [chloroplast] + 2 Oxidized ferredoxin [chloroplast] + [GL0501] MGDG(18:2(9Z,12Z)_18:3(9Z,12Z,15Z)) [chloroplastMembrane]
   Genes: LOC116254277
   Evidence: PMID 15545277

4. sn-2 acyl-lipid omega-3 desaturase, chloroplastic (FAD7_8_h13), EC 1.14.19.35
   O2, oxygen [chloroplast] + 2 H+, proton [chloroplast] + 2 Reduced ferredoxin [chloroplast] + [GL0501] MGDG(18:2(9Z,12Z)_18:3(9Z,12Z,15Z)) [chloroplastMembrane] => 2 H2O, water [chloroplast] + 2 Oxidized ferredoxin [chloroplast] + [GL0501] MGDG(18:3(9Z,12Z,15Z)/18:3(9Z,12Z,15Z)) [chloroplastMembrane]
   Genes: LOC116254277
   Evidence: PMID 15545277

5. sn-2 acyl-lipid omega-3 desaturase, chloroplastic (FAD7_8_h11), EC 1.14.19.35
   O2, oxygen [chloroplast] + 2 H+, proton [chloroplast] + 2 Reduced ferredoxin [chloroplast] + [GL0501] MGDG(16:0/18:2(9Z,12Z)), eukaryotic [chloroplastMembrane] => 2 H2O, water [chloroplast] + 2 Oxidized ferredoxin [chloroplast] + [GL0501] MGDG(16:0/18:3(9Z,12Z,15Z)), eukaryotic [chloroplastMembrane]
   Genes: LOC116254277
   Evidence: PMID 15545277

6. omega-6 fatty acid desaturase, chloroplastic (FAD6_h13), EC 1.14.19.23
   O2, oxygen [chloroplast] + 2 H+, proton [chloroplast] + 2 Reduced ferredoxin [chloroplast] + [GL0501] DGDG(18:1(9Z)_18:2(9Z,12Z)) [chloroplastMembrane] => 2 H2O, water [chloroplast] + 2 Oxidized ferredoxin [chloroplast] + [GL0501] DGDG(18:2(9Z,12Z)/18:2(9Z,12Z)) [chloroplastMembrane]
   Genes: LOC116252711

7. sn-2 acyl-lipid omega-3 desaturase, chloroplastic (FAD7_8_h15), EC 1.14.19.35
   O2, oxygen [chloroplast] + 2 H+, proton [chloroplast] + 2 Reduced ferredoxin [chloroplast] + [GL0501] DGDG(18:2(9Z,12Z)/18:2(9Z,12Z)) [chloroplastMembrane] => 2 H2O, water [chloroplast] + 2 Oxidized ferredoxin [chloroplast] + [GL0501] DGDG(18:2(9Z,12Z)_18:3(9Z,12Z,15Z)) [chloroplastMembrane]
   Genes: LOC116254277
   Evidence: PMID 15545277

8. sn-2 acyl-lipid omega-3 desaturase, chloroplastic (FAD7_8_h16), EC 1.14.19.35
   O2, oxygen [chloroplast] + 2 H+, proton [chloroplast] + 2 Reduced ferredoxin [chloroplast] + [GL0501] DGDG(18:2(9Z,12Z)_18:3(9Z,12Z,15Z)) [chloroplastMembrane] => 2 H2O, water [chloroplast] + 2 Oxidized ferredoxin [chloroplast] + [GL0501] DGDG(18:3(9Z,12Z,15Z)/18:3(9Z,12Z,15Z)) [chloroplastMembrane]
   Genes: LOC116254277
   Evidence: PMID 15545277

9. sn-2 acyl-lipid omega-3 desaturase, chloroplastic (FAD7_8_h14), EC 1.14.19.35
   O2, oxygen [chloroplast] + 2 H+, proton [chloroplast] + 2 Reduced ferredoxin [chloroplast] + [GL0501] DGDG(16:0/18:2(9Z,12Z)), eukaryotic [chloroplastMembrane] => 2 H2O, water [chloroplast] + 2 Oxidized ferredoxin [chloroplast] + [GL0501] DGDG(16:0/18:3(9Z,12Z,15Z)), eukaryotic [chloroplastMembrane]
   Genes: LOC116254277
   Evidence: PMID 15545277

10. monogalactosyldiacylglycerol synthase (MGDGS_h4), EC 2.4.1.46
   UDP-alpha-D-galactose [chloroplast] + [GL0201] DG(18:2(9Z,12Z)/18:2(9Z,12Z)) [chloroplastMembrane] => Uridine diphosphate [chloroplast] + H+, proton [chloroplast] + [GL0501] MGDG(18:2(9Z,12Z)/18:2(9Z,12Z)) [chloroplastMembrane]
   Evidence: PMID 11553816

Genes: LOC116252711, LOC116254277